One subsystem of Path2Models BMID000000140704, a genome-scale metabolic model of Mycobacterium sp. (strain MCS): 11 reactions and 8 genes.
The model assigns no subsystems; reactions are grouped by the KEGG pathway of their KEGG reaction, so a group may be only a fragment of its pathway. Arrows are two-way because the pipeline did not curate directions.

1. 4-fluoromuconolactone lactonohydrolase, EC 3.1.1.45
   H2O + 4-Fluoromuconolactone ⇌ 2 H(+) + maleylacetate + fluoride  (intracellular)
   Genes: Mmcs_2499 or Mmcs_2750

2. 5-fluoromuconolactone lactonohydrolase, EC 3.1.1.45
   H2O + 5-Fluoromuconolactone ⇌ 2 H(+) + maleylacetate + fluoride  (intracellular)
   Genes: Mmcs_2499 or Mmcs_2750

3. 3-fluorocatechol:oxygen 1,2-oxidoreductase, EC 1.13.11.1
   2 H(+) + 2-fluoromuconate ⇌ dioxygen + 3-fluorocatechol  (intracellular)
   Genes: Mmcs_1376

4. 3-fluorobenzoate,NADH:oxygen oxidoreductase (1,2-hydroxylating), EC 1.14.12.10
   H(+) + NADH(2-) + dioxygen + 3-fluorobenzoate ⇌ NAD(+) + 5-Fluorocyclohexadiene-cis,cis-1,2-diol-1-carboxylate  (intracellular)
   Genes: Mmcs_1371 or Mmcs_1372 or Mmcs_1373

5. 4-fluorobenzoate,NADH:oxygen oxidoreductase (1,2-hydroxylating), EC 1.14.12.10
   H(+) + NADH(2-) + dioxygen + 4-fluorobenzoate ⇌ NAD(+) + 4-Fluorocyclohexadiene-cis,cis-1,2-diol-1-carboxylate  (intracellular)
   Genes: Mmcs_1371 or Mmcs_1372 or Mmcs_1373

6. 2-fluorobenzoate,NADH:oxygen oxidoreductase (1,2-hydroxylating), EC 1.14.12.10
   H(+) + NADH(2-) + dioxygen + 2-fluorobenzoate ⇌ NAD(+) + 2-Fluorocyclohexadiene-cis,cis-1,2-diol-1-carboxylate  (intracellular)
   Genes: Mmcs_1371 or Mmcs_1372 or Mmcs_1373

7. 2-fluorobenzoate,NADH:oxygen oxidoreductase (1,2-hydroxylating), EC 1.14.12.10
   H(+) + NADH(2-) + dioxygen + 2-fluorobenzoate ⇌ NAD(+) + 6-Fluorocyclohexadiene-cis,cis-1,2-diol-1-carboxylate  (intracellular)
   Genes: Mmcs_1371 or Mmcs_1372 or Mmcs_1373

8. 3-fluorobenzoate,NADH:oxygen oxidoreductase (1,2-hydroxylating), EC 1.14.12.10
   H(+) + NADH(2-) + dioxygen + 3-fluorobenzoate ⇌ NAD(+) + 3-Fluorocyclohexadiene-cis,cis-1,2-diol-1-carboxylate  (intracellular)
   Genes: Mmcs_1371 or Mmcs_1372 or Mmcs_1373

9. 2-chlorobenzoate,NADH:oxygen oxidoreductase (1,2-hydroxylating, dechlorinating, decarboxylating), EC 1.14.12.13
   H(+) + NADH(2-) + 2-chlorobenzoate + dioxygen ⇌ CO(2) + catechol + Cl(-) + NAD(+)  (intracellular)
   Genes: MetaCyc_GHQ8_1381_MONOMER

10. 4-fluorocatechol:oxygen 1,2-oxidoreductase, EC 1.13.11.1
   2 H(+) + 3-Fluoro-cis,cis-muconate ⇌ dioxygen + 4-Fluorocatechol  (intracellular)
   Genes: Mmcs_1376

11. D-Mannitol:NAD+ 2-oxidoreductase, EC 1.14.13.50
   H2O + hydrogen cyanide + 2 NADP(+) + 2,6-Dibromohydroquinone ⇌ 2 H(+) + H(+) + 3,5-dibromo-4-oxidobenzonitrile(1-) + dioxygen + 2 NADPH  (intracellular)
   Genes: Mmcs_2852

Subsystem: Fluorobenzoate degradation